A KEGG organism pathway
Organism: Citrobacter sp. TBCP-5362 (Prokaryotes > Bacteria > Enterobacteria > Citrobacter)
Derived from the reference map by orthology, which does not show that the pathway is active here.
Only part of this genome's gene assignments is listed here.

## Reactions
* L-Glutamate => L-Glutamyl 5-phosphate. ATP + L-Glutamate <=> ADP + L-Glutamyl 5-phosphate (R00239, EC 2.7.2.11). Catalysed by glutamate 5-kinase: proB (FD428_17125).
* L-Glutamyl 5-phosphate => L-Glutamate 5-semialdehyde. L-Glutamate 5-semialdehyde + Orthophosphate + NADP+ <=> L-Glutamyl 5-phosphate + NADPH + H+ (R03313, EC 1.2.1.41). Catalysed by glutamate-5-semialdehyde dehydrogenase: proA (FD428_17120).

This pathway is Carbapenem biosynthesis - Citrobacter sp. TBCP-5362.
KEGG pathway ciq00332
Class: Metabolism > Biosynthesis of other secondary metabolites
